Pyrimidine metabolism in Mycoplasma gallisepticum CA06_2006.052-5-2P
Subsystem of Path2Models BMID000000142576, a genome-scale metabolic model of Mycoplasma gallisepticum CA06_2006.052-5-2P. It holds 44 reactions and 28 genes.
The model assigns no subsystems; reactions are grouped by the KEGG pathway of their KEGG reaction, so a group may be only a fragment of its pathway. Arrows are two-way because the pipeline did not curate directions.

- UDP + ADP ⇌ ATP + UMP(2-) in the intracellular. ATP:UMP phosphotransferase (EC 2.7.4.14, 2.7.4.22, 2.7.4.25, 2.7.4.4), encoded by HFMG06CAA_0646 or HFMG06CAA_1197.
- uracil + 5-phosphoribosyl diphosphate ⇌ diphosphate(3-) + UMP(2-) in the intracellular. UMP:diphosphate phospho-alpha-D-ribosyltransferase (EC 2.4.2.9), encoded by HFMG06CAA_2223.
- diphosphate(3-) + A 3'-phosphopolynucleotide ⇌ UTP (3-) + A 3'-phosphopolynucleotide in the intracellular. UTP:RNA uridylyltransferase (EC 2.7.7.48, 2.7.7.52, 2.7.7.6), encoded by HFMG06CAA_1682 or HFMG06CAA_1704 or HFMG06CAA_4947 or HFMG06CAA_5154.
- A 3'-phosphopolynucleotide + CTP(3-) ⇌ diphosphate(3-) + A 3'-phosphopolynucleotide in the intracellular. CTP:RNA cytidylyltransferase (DNA-directed) (EC 2.7.7.48, 2.7.7.6), encoded by HFMG06CAA_1682 or HFMG06CAA_1704 or HFMG06CAA_4947 or HFMG06CAA_5154.
- diphosphate(3-) + DNA ⇌ dCTP(3-) + DNA in the intracellular. Deoxycytidine triphosphate:DNA deoxynucleotidyltransferase (DNA-directed) (EC 2.7.7.7), encoded by HFMG06CAA_0673 or HFMG06CAA_1916 or HFMG06CAA_1929 or HFMG06CAA_4463 or HFMG06CAA_4802 or HFMG06CAA_5624 or HFMG06CAA_5685.
- 2 H(+) + dCDP + UMP(2-) ⇌ uridine + dCTP(3-) in the intracellular. dCTP:uridine 5'-phosphotransferase (EC 2.7.1.48), encoded by HFMG06CAA_3501.
- 2 H(+) + CMP + dCDP ⇌ cytidine + dCTP(3-) in the intracellular. dCTP:cytidine 5'-phosphotransferase (EC 2.7.1.48), encoded by HFMG06CAA_3501.
- H(+) + CMP + ADP ⇌ ATP + cytidine in the intracellular. ATP:cytidine 5'-phosphotransferase (EC 2.7.1.-, 2.7.1.48, 2.7.1.76), encoded by HFMG06CAA_3501.
- 2 H(+) + UDP + CMP ⇌ UTP (3-) + cytidine in the intracellular. UTP:cytidine 5'-phosphotransferase (EC 2.7.1.48), encoded by HFMG06CAA_3501.
- H(+) + cytidine + GTP ⇌ H(+) + GDP(2-) + CMP in the intracellular. GTP:cytidine 5'-phosphotransferase (EC 2.7.1.-, 2.7.1.48), encoded by HFMG06CAA_3501.
- H(+) + uridine + GTP ⇌ H(+) + GDP(2-) + UMP(2-) in the intracellular. GTP:uridine 5'-phosphotransferase (EC 2.7.1.48), encoded by HFMG06CAA_3501.
- H(+) + ADP + UMP(2-) ⇌ uridine + ATP in the intracellular. ATP:uridine 5'-phosphotransferase (EC 2.7.1.48), encoded by HFMG06CAA_3501.
- 2 H(+) + UDP + UMP(2-) ⇌ UTP (3-) + uridine in the intracellular. UTP:uridine 5'-phosphotransferase (EC 2.7.1.48), encoded by HFMG06CAA_3501.
- 2 H(+) + UMP(2-) + IDP ⇌ uridine + ITP(3-) in the intracellular. ITP:uridine 5'-phosphotransferase (EC 2.7.1.48), encoded by HFMG06CAA_3501.
- 2 H(+) + CMP + IDP ⇌ cytidine + ITP(3-) in the intracellular. ITP:cytidine 5'-phosphotransferase (EC 2.7.1.48), encoded by HFMG06CAA_3501.
- H(+) + CMP + dADP ⇌ dATP + cytidine in the intracellular. dATP:cytidine 5'-phosphotransferase (EC 2.7.1.48), encoded by HFMG06CAA_3501.
- 2 H(+) + CMP + dGDP ⇌ cytidine + dGTP(3-) in the intracellular. dGTP:cytidine 5'-phosphotransferase (EC 2.7.1.48), encoded by HFMG06CAA_3501.
- 2 H(+) + dTDP + CMP ⇌ cytidine + dTTP(3-) in the intracellular. dTTP:cytidine 5'-phosphotransferase (EC 2.7.1.48), encoded by HFMG06CAA_3501.
- 2 H(+) + CMP + dUDP ⇌ cytidine + dUTP(3-) in the intracellular. dUTP:cytidine 5'-phosphotransferase (EC 2.7.1.48), encoded by HFMG06CAA_3501.
- H(+) + H2O + cytidine ⇌ NH4(+) + uridine in the intracellular. Cytidine aminohydrolase (EC 3.5.4.5), encoded by HFMG06CAA_4572.
- 2 H(+) + CTP(3-) + ADP + phosphate ⇌ UTP (3-) + NH4(+) + ATP in the intracellular. UTP:ammonia ligase (ADP-forming) (EC 6.3.4.2), encoded by HFMG06CAA_1448.
- H(+) + H2O + dCMP(2-) ⇌ NH4(+) + dUMP in the intracellular. dCMP aminohydrolase (EC 3.5.4.12, 3.5.4.14), encoded by HFMG06CAA_0347.
- H2O + dUTP(3-) ⇌ H(+) + diphosphate(3-) + dUMP in the intracellular. dUTP nucleotidohydrolase (EC 3.6.1.19, 3.6.1.23), encoded by HFMG06CAA_1646.
- dUDP + ADP ⇌ dUMP + ATP in the intracellular. ATP:dUMP phosphotransferase (EC 2.7.4.14, 2.7.4.22, 2.7.4.25, 2.7.4.4, 2.7.4.9, 2.7.4.-), encoded by HFMG06CAA_5631.
- H(+) + dUMP + ADP ⇌ ATP + 2'-deoxyuridine in the intracellular. ATP:deoxyuridine 5'-phosphotransferase (EC 2.7.1.21, 2.7.1.76), encoded by HFMG06CAA_5166.
- H(+) + H2O + 2'-deoxycytidine ⇌ NH4(+) + 2'-deoxyuridine in the intracellular. Deoxycytidine aminohydrolase (EC 3.5.4.14, 3.5.4.5), encoded by HFMG06CAA_4572.
- 2'-deoxyuridine + phosphate ⇌ uracil + 2-deoxy-alpha-D-ribose 1-phosphate(2-) in the intracellular. deoxyuridine:orthophosphate 2-deoxy-D-ribosyltransferase (EC 2.4.2.1, 2.4.2.2, 2.4.2.23, 2.4.2.4), encoded by HFMG06CAA_4585.
- (6R)-5,10-methylenetetrahydrofolate + dUMP ⇌ dTMP + dihydrofolate(2-) in the intracellular. 5,10-Methylenetetrahydrofolate:dUMP C-methyltransferase (EC 2.1.1.45), encoded by HFMG06CAA_0343.
- dTDP + ADP ⇌ dTMP + ATP in the intracellular. ATP:dTMP phosphotransferase (EC 2.7.4.12, 2.7.4.9), encoded by HFMG06CAA_5631.
- H(+) + dTMP + ADP ⇌ ATP + thymidine in the intracellular. ATP:thymidine 5'-phosphotransferase (EC 2.7.1.21), encoded by HFMG06CAA_5166.
- diphosphate(3-) + DNA ⇌ dTTP(3-) + DNA in the intracellular. deoxythymidine triphosphate:DNA deoxynucleotidyltransferase (DNA-directed) (EC 2.7.7.7), encoded by HFMG06CAA_0673 or HFMG06CAA_1916 or HFMG06CAA_1929 or HFMG06CAA_4463 or HFMG06CAA_4802 or HFMG06CAA_5624 or HFMG06CAA_5685.
- 2 H(+) + dTDP + UMP(2-) ⇌ uridine + dTTP(3-) in the intracellular. dTTP:uridine 5'-phosphotransferase (EC 2.7.1.48), encoded by HFMG06CAA_3501.
- H(+) + dADP + UMP(2-) ⇌ dATP + uridine in the intracellular. dATP:uridine 5'-phosphotransferase (EC 2.7.1.48), encoded by HFMG06CAA_3501.
- 2 H(+) + dGDP + UMP(2-) ⇌ uridine + dGTP(3-) in the intracellular. dGTP:uridine 5'-phosphotransferase (EC 2.7.1.48), encoded by HFMG06CAA_3501.
- 2 H(+) + dUDP + UMP(2-) ⇌ uridine + dUTP(3-) in the intracellular. dUTP:uridine 5'-phosphotransferase (EC 2.7.1.48), encoded by HFMG06CAA_3501.
- 2 H(+) + CTP(3-) + ADP + L-glutamate + phosphate ⇌ UTP (3-) + H2O + ATP + L-glutamine zwitterion in the intracellular. UTP:L-glutamine amido-ligase (ADP-forming) (EC 6.3.4.2), encoded by HFMG06CAA_1448.
- cytidine + phosphate ⇌ alpha-D-ribose 1-phosphate(2-) + cytosine in the intracellular. Cytidine:orthophosphate alpha-D-ribosyltransferase (EC 2.4.2.2), encoded by HFMG06CAA_4582.
- H2O + cytidine ⇌ beta-D-ribose + cytosine in the intracellular. Cytidine ribohydrolase (EC 3.2.2.1, 3.2.2.3, 3.2.2.8), encoded by HFMG06CAA_4582.
- CDP + ADP ⇌ ATP + CMP in the intracellular. ATP:CMP phosphotransferase (EC 2.7.4.14, 2.7.4.25, 2.7.4.3), encoded by HFMG06CAA_1197.
- thioredoxin + UDP ⇌ thioredoxin disulfide + H2O + dUDP in the intracellular. 2'-Deoxyuridine 5'-diphosphate:oxidized-thioredoxin 2'-oxidoreductase (EC 1.17.4.1), encoded by HFMG06CAA_0327 or HFMG06CAA_0339.
- H(+) + thioredoxin disulfide + NADPH ⇌ thioredoxin + NADP(+) in the intracellular. NADPH:oxidized-thioredoxin oxidoreductase (EC 1.6.4.5, 1.8.1.9), encoded by HFMG06CAA_2522 or HFMG06CAA_3599.
- thioredoxin + CDP ⇌ thioredoxin disulfide + H2O + dCDP in the intracellular. 2'-Deoxycytidine diphosphate:oxidized-thioredoxin 2'-oxidoreductase (EC 1.17.4.1), encoded by HFMG06CAA_0327 or HFMG06CAA_0339.
- dCDP + ADP ⇌ dCMP(2-) + ATP in the intracellular. ATP:dCMP phosphotransferase (EC 2.7.4.14, 2.7.4.25, 2.7.4.-), encoded by HFMG06CAA_1197.
- H2O + dCDP ⇌ H(+) + dCMP(2-) + phosphate in the intracellular. dCDP nucleotidohydrolase (EC 3.6.1.12, 3.6.1.15, 3.6.1.19, 3.6.1.6, 3.6.1.9), encoded by HFMG06CAA_1197.

Genes: HFMG06CAA_0327, HFMG06CAA_0339, HFMG06CAA_0646, HFMG06CAA_1197, HFMG06CAA_1682, HFMG06CAA_1704, HFMG06CAA_4947, HFMG06CAA_5154, HFMG06CAA_1448, HFMG06CAA_2223, HFMG06CAA_3501, HFMG06CAA_4572, HFMG06CAA_4582, HFMG06CAA_2522, HFMG06CAA_3599, HFMG06CAA_0673, HFMG06CAA_1916, HFMG06CAA_1929, HFMG06CAA_4463, HFMG06CAA_4802, HFMG06CAA_5624, HFMG06CAA_5685, HFMG06CAA_0347, HFMG06CAA_1646, HFMG06CAA_5631, HFMG06CAA_5166, HFMG06CAA_4585, HFMG06CAA_0343